SRR9275538.asm1 (Gibbons-Lab/2021_microbiome_course_data): Alternate Carbon and Nitrogen source, Ectoine Metabolism
Organism: an organism or community that the file does not name
3 reactions and 1 gene.
The model file names no subsystems; reactions are grouped by the subsystem or pathway that their identifiers have in BiGG, VMH, KEGG or MetaCyc, so a group may be only a fragment of its pathway.

1. Ectoine hydrolase (ECTOH)
   L Ectoine + H2O => N alpha AcetylL 2 4 diaminobutyrate  (cytosol)

2. N acetyl diamonbutyric acid acylase (AAC24DABA)
   N alpha AcetylL 2 4 diaminobutyrate + H2O => L-2,4-Diaminobutanoate + Acetate + H+  (cytosol)

3. DABA aminotransferase (DABAAT2)
   L-2,4-Diaminobutanoate + 2-Oxoglutarate + H+ <=> L-Aspartate 4-semialdehyde + L-Glutamate  (cytosol)
   Genes: k141_77_11